Fatty acid activation in an organism or community that the file does not name
Subsystem of HeriocheirGB1 (maureencarey/paradigm), a genome-scale metabolic model of an organism or community that the file does not name. It holds 6 reactions and 1 gene.
The model file names no subsystems; reactions are grouped by the subsystem or pathway that their identifiers have in BiGG, VMH, KEGG or MetaCyc, so a group may be only a fragment of its pathway.

1. Linoleic acid:CoA ligase (AMP-forming), EC 6.2.1.3
   ATP + CoA + Linoleic acid (all cis C18:2) n-6 -> AMP + Linoleic coenzyme A + Diphosphate  (cytosol)
   Genes: HERIO_1505-t39_1-p1

2. Gamma-Linolenic acid:CoA ligase (AMP-forming)
   ATP + CoA + Gamma-linolenic acid -> AMP + Gamma-linolenoyl-CoA + Diphosphate  (cytosol)
   Genes: HERIO_1505-t39_1-p1

3. Fatty acid  CoA ligase  hexadecanoate, EC 6.2.1.3
   ATP + CoA + Hexadecanoate (n-C16:0) -> AMP + Palmitoyl-CoA (n-C16:0CoA) + Diphosphate  (cytosol)
   Genes: HERIO_1505-t39_1-p1

4. Alpha-Linolenic acid:CoA ligase (AMP-forming), EC 6.2.1.3
   ATP + CoA + Alpha-Linolenic acid, C18:3, n-3 -> AMP + Alpha-Linolenoyl-CoA + Diphosphate  (cytosol)
   Genes: HERIO_1505-t39_1-p1

5. Fatty acid  CoA ligase  hexadecenoate
   ATP + CoA + Hexadecenoate (n-C16:1) -> AMP + Hexadecenoyl-CoA (n-C16:1CoA) + Diphosphate  (cytosol)

6. Fatty-acid--CoA ligase (octanoate), EC 6.2.1.3
   ATP + CoA + Octanoate (n-C8:0) -> AMP + Octanoyl-CoA (n-C8:0CoA) + Diphosphate  (cytosol)